Citric acid cycle in Coprococcus nov ERR2230098
Subsystem of AGORA2 Coprococcus nov ERR2230098, a genome-scale metabolic model of Coprococcus nov ERR2230098, version 2.01. It holds 11 reactions and 15 genes.

1. Oxaloacetate synthase, reversible (OAASr), EC 2.3.3.1, 2.3.3.3, 4.1.3.7
   Citrate + Coenzyme A + proton <-> Acetyl-CoA + Water + Oxaloacetate  (cytosol)
   Genes: ERR2230098.contigs.RAST.CDS.1537 or ERR2230098.contigs.RAST.CDS.3179
   MetaNetX MNXR1298

2. Malate Dehydrogenase (MDH), EC 1.1.1.299, 1.1.1.37
   L-malate + Nicotinamide adenine dinucleotide <-> proton + Nicotinamide adenine dinucleotide - reduced + Oxaloacetate  (cytosol)
   Genes: ERR2230098.contigs.RAST.CDS.1353
   Rhea 21435; KEGG R00342; MetaNetX MNXR101439

3. phosphoenolpyruvate carboxykinase (PPCKr), EC 4.1.1.49
   ATP + Oxaloacetate <-> ADP + Carbon dioxide + Phosphoenolpyruvate  (cytosol)
   Genes: ERR2230098.contigs.RAST.CDS.3537
   MetaNetX MNXR4383

4. 2-oxoglutarate synthase (rev) (OOR2r), EC 1.2.7.3
   Carbon dioxide + Reduced ferredoxin + Succinyl-CoA <-> 2-Oxoglutarate + Coenzyme A + Oxidized ferredoxin + proton  (cytosol)
   Genes: ERR2230098.contigs.RAST.CDS.868 or ERR2230098.contigs.RAST.CDS.870 or ERR2230098.contigs.RAST.CDS.869
   MetaNetX MNXR84838

5. succinate dehyrdogenase (SUCD4), EC 1.3.99.1
   Flavin adenine dinucleotide reduced + Ubiquinone-8 <-> Flavin adenine dinucleotide oxidized + Ubiquinol-8  (cytosol)
   Genes: ERR2230098.contigs.RAST.CDS.826 and ERR2230098.contigs.RAST.CDS.825
   MetaNetX MNXR84240

6. fumarate reductase (FRD2), EC 1.3.99.1
   Fumarate + Menaquinol 8 -> Menaquinone 8 + Succinate  (cytosol)
   Genes: ERR2230098.contigs.RAST.CDS.825 or unknown genes and (ERR2230098.contigs.RAST.CDS.125 or ERR2230098.contigs.RAST.CDS.40) and unknown gene) or (ERR2230098.contigs.RAST.CDS.826 and ERR2230098.contigs.RAST.CDS.825)
   MetaNetX MNXR26704

7. succinate dehydrogenase (SUCD1), EC 1.3.5.2
   Flavin adenine dinucleotide oxidized + Succinate <-> Flavin adenine dinucleotide reduced + Fumarate  (cytosol)
   Genes: (ERR2230098.contigs.RAST.CDS.826 and unknown gene and ERR2230098.contigs.RAST.CDS.825) or (ERR2230098.contigs.RAST.CDS.125 or ERR2230098.contigs.RAST.CDS.40)
   MetaNetX MNXR82874

8. fumarate reductase (FRD3), EC 1.3.99.1
   2-Demethylmenaquinol 8 + Fumarate -> 2-Demethylmenaquinone 8 + Succinate  (cytosol)
   Genes: ERR2230098.contigs.RAST.CDS.825 or ((ERR2230098.contigs.RAST.CDS.125 or ERR2230098.contigs.RAST.CDS.40) and unknown genes or (ERR2230098.contigs.RAST.CDS.825 and ERR2230098.contigs.RAST.CDS.826)
   MetaNetX MNXR69006

9. succinate dehydrogenase (irreversible) (SUCDi), EC 1.3.5.2
   Ubiquinone-8 + Succinate -> Fumarate + Ubiquinol-8  (cytosol)
   Genes: ERR2230098.contigs.RAST.CDS.825 or unknown genes and (ERR2230098.contigs.RAST.CDS.125 or ERR2230098.contigs.RAST.CDS.40) and unknown gene) or (ERR2230098.contigs.RAST.CDS.826 and ERR2230098.contigs.RAST.CDS.825)
   MetaNetX MNXR69008

10. fumarate reductase (FRD7), EC 1.3.99.1
   Fumarate + Ubiquinol-8 -> Ubiquinone-8 + Succinate  (cytosol)

11. Fumarase (FUM), EC 4.2.1.2
   Fumarate + Water <-> L-malate  (cytosol)
   Genes: ERR2230098.contigs.RAST.CDS.3572 or ERR2230098.contigs.RAST.CDS.1121 or ERR2230098.contigs.RAST.CDS.3571 or ERR2230098.contigs.RAST.CDS.1120
   Rhea 12463; KEGG R01082; MetaNetX MNXR99705